filtered-Reactions.tbl (DriesClose/Validation-PaRMMoSaHN): rosmarinic acid biosynthesis I
Organism: an organism or community that the file does not name
3 reactions and 3 genes.

reaction | equation | compartment | EC | gene rule | PMID
rxn00483_c0: L-Tryptophan:2-oxoglutarate aminotransferase | 2-Oxoglutarate + L-Tryptophan <-> L-Glutamate + Indolepyruvate | cytosol | 2.6.1.1, 2.6.1.57, 2.6.1.27 | EABAIN_00200 or EABAIN_00975 or EABAIN_10010 | -
rxn01947_c0: 5-Hydroxy-L-tryptophan:2-oxoglutarate aminotransferase | 2-Oxoglutarate + 5-Hydroxy-L-tryptophan <-> L-Glutamate + 5-Hydroxyindolepyruvate | cytosol | 2.6.1.1, 2.6.1.57, 2.6.1.27 | EABAIN_00200 or EABAIN_00975 or EABAIN_10010 | -
rxn01571_c0: Ferulate:CoA ligase (AMP-forming) | ATP + CoA + Ferulate -> PPi + H+ + AMP + Feruloyl-CoA | cytosol | 6.2.1.34 | - | -